# Metabolic pathways - Agrobacterium radiobacter (part 3 of 4)
KEGG pathway arai01100
Organism: Agrobacterium radiobacter (Prokaryotes > Bacteria > Alphaproteobacteria > Agrobacterium)
Genes are placed on KEGG's reference pathway by orthology. The organism may not use every step.
Only part of this genome's gene assignments is listed here.

Further reactions:
* Cobalt-dihydro-precorrin 6 <=> Cobalt-precorrin 7. Cobalt-dihydro-precorrin 6 + S-Adenosyl-L-methionine <=> Cobalt-precorrin 7 + S-Adenosyl-L-homocysteine + CO2 (R07774, EC 2.1.1.196). Catalysed by precorrin-6B C5,15-methyltransferase / cobalt-precorrin-6B C5,C15-methyltransferase: cbiE (ACN9MK_12415).
* Cobalt-precorrin 7 <=> Cobalt-precorrin 8. Cobalt-precorrin 7 + S-Adenosyl-L-methionine <=> Cobalt-precorrin 8 + S-Adenosyl-L-homocysteine (R07775, EC 2.1.1.289). Catalysed by precorrin-6B C5,15-methyltransferase / cobalt-precorrin-6B C5,C15-methyltransferase: cbiE.
* L-2-Aminoadipate 6-semialdehyde <=> L-2-Aminoadipate (R13037). Catalysed by L-aminoadipate-semialdehyde dehydrogenase: ACN9MK_26555.
* Precorrin 3A <=> Precorrin 3B. Precorrin 3A + Oxygen + NADH + H+ <=> Precorrin 3B + NAD+ + H2O (R05217, EC 1.14.13.83). Catalysed by precorrin-3B synthase: cobG (ACN9MK_12440).
* Precorrin 4 <=> Precorrin 5. S-Adenosyl-L-methionine + Precorrin 4 <=> S-Adenosyl-L-homocysteine + Precorrin 5 (R05181, EC 2.1.1.133). Catalysed by precorrin-4/cobalt-precorrin-4 C11-methyltransferase: cobM.
* Precorrin 6Y <=> Precorrin 8X. 2 S-Adenosyl-L-methionine + Precorrin 6Y <=> 2 S-Adenosyl-L-homocysteine + Precorrin 8X + CO2 (R05149, EC 2.1.1.132). Catalysed by precorrin-6B C5,15-methyltransferase / cobalt-precorrin-6B C5,C15-methyltransferase: cbiE.
* Hydrogenobyrinate a,c diamide <=> Cob(II)yrinate a,c diamide. Hydrogenobyrinate a,c diamide + Cobalt ion + ATP + H2O <=> Cob(II)yrinate a,c diamide + Orthophosphate + ADP + H+ (R05227, EC 6.6.1.2). Catalysed by cobaltochelatase CobS: cobS (ACN9MK_20680); cobaltochelatase CobT: cobT (ACN9MK_20685).
* 2-Phosphoglycolate <=> Glycolate. 2-Phosphoglycolate + H2O <=> Glycolate + Orthophosphate (R01334, EC 3.1.3.18). Catalysed by phosphoglycolate phosphatase: ACN9MK_01660, gph (ACN9MK_06455).
* Glycolate + Oxygen <=> Glyoxylate + Hydrogen peroxide (R00475, EC 1.1.3.15). Catalysed by glycolate dehydrogenase FAD-binding subunit: glcE (ACN9MK_01490); glycolate dehydrogenase iron-sulfur subunit: glcF (ACN9MK_01495).
* Malonyl-[acp] methyl ester <=> 3-Ketoglutaryl-[acp] methyl ester. Malonyl-[acp] methyl ester + Malonyl-[acyl-carrier protein] <=> 3-Ketoglutaryl-[acp] methyl ester + CO2 + Acyl-carrier protein (R10115, EC 2.3.1.179, 2.3.1.41). Catalysed by 3-oxoacyl-[acyl-carrier-protein] synthase I: fabB; 3-oxoacyl-[acyl-carrier-protein] synthase II: fabF.
* Enoylglutaryl-[acp] methyl ester <=> Glutaryl-[acp] methyl ester. Enoylglutaryl-[acp] methyl ester + NADPH + H+ <=> Glutaryl-[acp] methyl ester + NADP+ (R10118, EC 1.3.1.10). Catalysed by enoyl-[acyl-carrier protein] reductase I: fabI.
* Glutaryl-[acp] methyl ester <=> 3-Ketopimeloyl-[acp] methyl ester. Glutaryl-[acp] methyl ester + Malonyl-[acyl-carrier protein] <=> 3-Ketopimeloyl-[acp] methyl ester + CO2 + Acyl-carrier protein (R10119, EC 2.3.1.179, 2.3.1.41). Catalysed by 3-oxoacyl-[acyl-carrier-protein] synthase I: fabB; 3-oxoacyl-[acyl-carrier-protein] synthase II: fabF.
* Enoylpimeloyl-[acp] methyl ester <=> Pimeloyl-[acyl-carrier protein] methyl ester. Enoylpimeloyl-[acp] methyl ester + NADPH + H+ <=> Pimeloyl-[acyl-carrier protein] methyl ester + NADP+ (R10122, EC 1.3.1.10). Catalysed by enoyl-[acyl-carrier protein] reductase I: fabI.
* GTP <=> 2,5-Diamino-6-(5-phospho-D-ribosylamino)pyrimidin-4(3H)-one. GTP + 4 H2O <=> Formate + 2,5-Diamino-6-(5-phospho-D-ribosylamino)pyrimidin-4(3H)-one + 2 Orthophosphate (R00425, EC 3.5.4.25). Catalysed by 3,4-dihydroxy 2-butanone 4-phosphate synthase / GTP cyclohydrolase II: ribB (ACN9MK_01935).
* 2,5-Diamino-6-(5-phospho-D-ribosylamino)pyrimidin-4(3H)-one <=> 5-Amino-6-(5'-phosphoribosylamino)uracil. 2,5-Diamino-6-(5-phospho-D-ribosylamino)pyrimidin-4(3H)-one + H2O <=> 5-Amino-6-(5'-phosphoribosylamino)uracil + Ammonia (R03459, EC 3.5.4.26). Catalysed by diaminohydroxyphosphoribosylaminopyrimidine deaminase / 5-amino-6-(5-phosphoribosylamino)uracil reductase: ribD (ACN9MK_04430).
* 5-Amino-6-(5'-phosphoribosylamino)uracil <=> 5-Amino-6-(5'-phospho-D-ribitylamino)uracil. 5-Amino-6-(5'-phospho-D-ribitylamino)uracil + NADP+ <=> 5-Amino-6-(5'-phosphoribosylamino)uracil + NADPH + H+ (R03458, EC 1.1.1.193). Catalysed by diaminohydroxyphosphoribosylaminopyrimidine deaminase / 5-amino-6-(5-phosphoribosylamino)uracil reductase: ribD.
* D-Ribulose 5-phosphate <=> L-3,4-Dihydroxybutan-2-one 4-phosphate. D-Ribulose 5-phosphate <=> L-3,4-Dihydroxybutan-2-one 4-phosphate + Formate (R07281, EC 4.1.99.12). Catalysed by 3,4-dihydroxy 2-butanone 4-phosphate synthase: ribB (ACN9MK_07810), ribB (ACN9MK_25860); 3,4-dihydroxy 2-butanone 4-phosphate synthase / GTP cyclohydrolase II: ribB.
* 5-Amino-6-(1-D-ribitylamino)uracil + L-3,4-Dihydroxybutan-2-one 4-phosphate <=> 6,7-Dimethyl-8-(D-ribityl)lumazine. 5-Amino-6-(1-D-ribitylamino)uracil + L-3,4-Dihydroxybutan-2-one 4-phosphate <=> 6,7-Dimethyl-8-(D-ribityl)lumazine + 2 H2O + Orthophosphate (R04457, EC 2.5.1.78). Catalysed by 6,7-dimethyl-8-ribityllumazine synthase: ribH (ACN9MK_04445).
* Aminoimidazole ribotide <=> 4-Amino-2-methyl-5-(phosphooxymethyl)pyrimidine. Aminoimidazole ribotide + S-Adenosyl-L-methionine <=> 4-Amino-2-methyl-5-(phosphooxymethyl)pyrimidine + 5'-Deoxyadenosine + L-Methionine + Formate + CO (R03472, EC 4.1.99.17). Catalysed by phosphomethylpyrimidine synthase: thiC (ACN9MK_11270).
* 4-Hydroxybenzoate + all-trans-Polyprenyl diphosphate <=> 4-Hydroxy-3-polyprenylbenzoate. all-trans-Polyprenyl diphosphate + 4-Hydroxybenzoate <=> 4-Hydroxy-3-polyprenylbenzoate + Diphosphate (R05000, EC 2.5.1.39). Catalysed by 4-hydroxybenzoate polyprenyltransferase: ubiA (ACN9MK_01410).
* 2-Polyprenyl-6-hydroxyphenol <=> 2-Polyprenyl-6-methoxyphenol. 2-Polyprenyl-6-hydroxyphenol + S-Adenosyl-L-methionine <=> 2-Polyprenyl-6-methoxyphenol + S-Adenosyl-L-homocysteine (R08769, EC 2.1.1.222). Catalysed by 2-polyprenyl-6-hydroxyphenyl methylase / 3-demethylubiquinone-9 3-methyltransferase: ubiG (ACN9MK_21220).
* 3-Demethylubiquinol <=> Ubiquinol. S-Adenosyl-L-methionine + 3-Demethylubiquinol <=> S-Adenosyl-L-homocysteine + Ubiquinol (R12657, EC 2.1.1.64). Catalysed by 2-polyprenyl-6-hydroxyphenyl methylase / 3-demethylubiquinone-9 3-methyltransferase: ubiG.
* D-Xylulose <=> D-Xylulose 5-phosphate. ATP + D-Xylulose <=> ADP + D-Xylulose 5-phosphate (R01639, EC 2.7.1.17). Catalysed by xylulokinase: xylB (ACN9MK_15555).
* L-Homoserine <=> O-Succinyl-L-homoserine. Succinyl-CoA + L-Homoserine <=> CoA + O-Succinyl-L-homoserine (R01777, EC 2.3.1.46). Catalysed by homoserine O-succinyltransferase/O-acetyltransferase: metA (ACN9MK_12015).
* L-Homocysteine <=> L-Methionine. 5-Methyltetrahydrofolate + L-Homocysteine <=> Tetrahydrofolate + L-Methionine (R00946, EC 2.1.1.13). Catalysed by 5-methyltetrahydrofolate--homocysteine methyltransferase: metH (ACN9MK_09060).
* L-Homocysteine <=> L-Methionine. 5-Methyltetrahydropteroyltri-L-glutamate + L-Homocysteine <=> Tetrahydropteroyltri-L-glutamate + L-Methionine (R04405, EC 2.1.1.14). Catalysed by 5-methyltetrahydropteroyltriglutamate--homocysteine methyltransferase: metE (ACN9MK_20935).
* Coproporphyrin III <=> Fe-coproporphyrin III. Fe-coproporphyrin III + 2 H+ <=> Coproporphyrin III + Fe2+ (R11329, EC 4.99.1.9). Catalysed by protoporphyrin/coproporphyrin ferrochelatase: hemH.
* Oxaloacetate <=> Phosphoenolpyruvate. ATP + Oxaloacetate <=> ADP + Phosphoenolpyruvate + CO2 (R00341, EC 4.1.1.49). Catalysed by phosphoenolpyruvate carboxykinase (ATP): ACN9MK_12765.
* D-Mannose 6-phosphate <=> D-Mannose 1-phosphate (R01818, EC 5.4.2.8). Catalysed by phosphomannomutase: uppO (ACN9MK_10260).
* 1-Deoxy-D-xylulose 5-phosphate <=> 2-C-Methyl-D-erythritol 4-phosphate. 2-C-Methyl-D-erythritol 4-phosphate + NADP+ <=> 1-Deoxy-D-xylulose 5-phosphate + NADPH + H+ (R05688, EC 1.1.1.267). Catalysed by 1-deoxy-D-xylulose-5-phosphate reductoisomerase: dxr (ACN9MK_11480).
* 2-C-Methyl-D-erythritol 2,4-cyclodiphosphate <=> 1-Hydroxy-2-methyl-2-butenyl 4-diphosphate. 2-C-Methyl-D-erythritol 2,4-cyclodiphosphate + 2 Reduced ferredoxin <=> 1-Hydroxy-2-methyl-2-butenyl 4-diphosphate + H2O + 2 Oxidized ferredoxin (R08689, EC 1.17.7.1). Catalysed by (E)-4-hydroxy-3-methylbut-2-enyl-diphosphate synthase: ispG (ACN9MK_12040).
* 2-C-Methyl-D-erythritol 2,4-cyclodiphosphate <=> 1-Hydroxy-2-methyl-2-butenyl 4-diphosphate. 1-Hydroxy-2-methyl-2-butenyl 4-diphosphate + H2O + Oxidized flavodoxin <=> 2-C-Methyl-D-erythritol 2,4-cyclodiphosphate + Reduced flavodoxin (R10859, EC 1.17.7.3). Catalysed by (E)-4-hydroxy-3-methylbut-2-enyl-diphosphate synthase: ispG.
* Oxaloacetate <=> L-Aspartate. L-Aspartate + 2-Oxoglutarate <=> Oxaloacetate + L-Glutamate (R00355, EC 2.6.1.1). Catalysed by aspartate aminotransferase: ACN9MK_19550.
* Glycine <=> 5-Aminolevulinate. Succinyl-CoA + Glycine <=> 5-Aminolevulinate + CoA + CO2 (R00830, EC 2.3.1.37). Catalysed by 5-aminolevulinate synthase: hemA (ACN9MK_11485).
* N-Acetyl-L-glutamate <=> N-Acetyl-L-glutamate 5-phosphate. ATP + N-Acetyl-L-glutamate <=> ADP + N-Acetyl-L-glutamate 5-phosphate (R02649, EC 2.7.2.8). Catalysed by acetylglutamate kinase: argB (ACN9MK_00280).
* N-Acetyl-L-glutamate 5-phosphate <=> N-Acetyl-L-glutamate 5-semialdehyde. N-Acetyl-L-glutamate 5-semialdehyde + Orthophosphate + NADP+ <=> N-Acetyl-L-glutamate 5-phosphate + NADPH + H+ (R03443, EC 1.2.1.38). Catalysed by N-acetyl-gamma-glutamyl-phosphate reductase: argC (ACN9MK_04750).
* Indoleglycerol phosphate <=> Indole. Indoleglycerol phosphate <=> Indole + D-Glyceraldehyde 3-phosphate (R02340, EC 4.2.1.20). Catalysed by tryptophan synthase alpha chain: trpA (ACN9MK_12690).
* 3-Methyl-2-oxobutanoic acid <=> 2-Dehydropantoate. 5,10-Methylenetetrahydrofolate + 3-Methyl-2-oxobutanoic acid + H2O <=> Tetrahydrofolate + 2-Dehydropantoate (R01226, EC 2.1.2.11). Catalysed by 3-methyl-2-oxobutanoate hydroxymethyltransferase: panB (ACN9MK_21335).
* 2-Polyprenylphenol <=> 2-Polyprenyl-6-hydroxyphenol. 2-Polyprenylphenol + Prephenate + Acceptor <=> 2-Polyprenyl-6-hydroxyphenol + Phenylpyruvate + CO2 + Reduced acceptor (R13439, EC 1.97.1.15). Catalysed by 2-(all-trans-polyprenyl)phenol 6-hydroxylase (prephenate) UbiU: ubiU (ACN9MK_16065); 2-(all-trans-polyprenyl)phenol 6-hydroxylase (prephenate) UbiV: ubiV (ACN9MK_16060).
* 5-Methoxy-2-methyl-3-(all-trans-polyprenyl)benzene-1,4-diol <=> 3-Demethylubiquinol. 5-Methoxy-2-methyl-3-(all-trans-polyprenyl)benzene-1,4-diol + Prephenate + Acceptor <=> 3-Demethylubiquinol + Phenylpyruvate + CO2 + Reduced acceptor (R13441, EC 1.97.1.15). Catalysed by 2-(all-trans-polyprenyl)phenol 6-hydroxylase (prephenate) UbiU: ubiU; 2-(all-trans-polyprenyl)phenol 6-hydroxylase (prephenate) UbiV: ubiV.
* Nitrite <=> Nitric oxide. Nitric oxide + H2O + Ferricytochrome c <=> Nitrite + Ferrocytochrome c + H+ (R00783, EC 1.7.2.1). Catalysed by nitrite reductase (NO-forming): nirK (ACN9MK_16145).
* Nitrite <=> Nitric oxide. Nitric oxide + H2O + Oxidized azurin <=> Nitrite + Reduced azurin + H+ (R00785, EC 1.7.2.1). Catalysed by nitrite reductase (NO-forming): nirK.
* 2-Dehydro-3-deoxy-D-arabino-heptonate 7-phosphate <=> 3-Dehydroquinate. 2-Dehydro-3-deoxy-D-arabino-heptonate 7-phosphate <=> 3-Dehydroquinate + Orthophosphate (R03083, EC 4.2.3.4). Catalysed by 3-dehydroquinate synthase: aroB (ACN9MK_20660).
* 3-Dehydroquinate <=> 3-Dehydroshikimate. 3-Dehydroquinate <=> 3-Dehydroshikimate + H2O (R03084, EC 4.2.1.10). Catalysed by 3-dehydroquinate dehydratase II: aroQ (ACN9MK_05195), aroQ (ACN9MK_15315).
* 5-O-(1-Carboxyvinyl)-3-phosphoshikimate <=> Chorismate. 5-O-(1-Carboxyvinyl)-3-phosphoshikimate <=> Chorismate + Orthophosphate (R01714, EC 4.2.3.5). Catalysed by chorismate synthase: aroC (ACN9MK_01940).
* Acetate <=> Acetyl-CoA. ATP + Acetate + CoA <=> AMP + Diphosphate + Acetyl-CoA (R00235, EC 6.2.1.1). Catalysed by acetyl-CoA synthetase: acs (ACN9MK_12145).
* O-Phospho-4-hydroxy-L-threonine <=> 2-Amino-3-oxo-4-phosphonooxybutyrate. O-Phospho-4-hydroxy-L-threonine + NAD+ <=> 2-Amino-3-oxo-4-phosphonooxybutyrate + NADH + H+ (R05681, EC 1.1.1.262). Catalysed by 4-hydroxythreonine-4-phosphate dehydrogenase: pdxA (ACN9MK_04105).
* 2-Amino-3-oxo-4-phosphonooxybutyrate <=> 3-Amino-2-oxopropyl phosphate. 2-Amino-3-oxo-4-phosphonooxybutyrate <=> 3-Amino-2-oxopropyl phosphate + CO2 (R07406, EC 1.1.1.262). Catalysed by 4-hydroxythreonine-4-phosphate dehydrogenase: pdxA.
* Pyridoxine phosphate <=> Pyridoxal phosphate. Pyridoxine phosphate + Oxygen <=> Hydrogen peroxide + Pyridoxal phosphate (R00278, EC 1.4.3.5). Catalysed by pyridoxamine 5'-phosphate oxidase: pdxH (ACN9MK_01970).
* IMP <=> Inosine. IMP + H2O <=> Inosine + Orthophosphate (R01126, EC 3.1.3.5). Catalysed by 5'/3'-nucleotidase: surE.
* AMP <=> Adenosine. AMP + H2O <=> Adenosine + Orthophosphate (R00183, EC 3.1.3.5). Catalysed by 5'/3'-nucleotidase: surE.
* L-Glutamine <=> Carbamoyl phosphate. 2 ATP + L-Glutamine + HCO3- + H2O <=> 2 ADP + Orthophosphate + L-Glutamate + Carbamoyl phosphate (R00575, EC 6.3.5.5). Catalysed by carbamoyl-phosphate synthase large subunit: carB (ACN9MK_09185); carbamoyl-phosphate synthase small subunit: carA (ACN9MK_09150).
* Orotidine 5'-phosphate <=> UMP. Orotidine 5'-phosphate <=> UMP + CO2 (R00965, EC 4.1.1.23). Catalysed by orotidine-5'-phosphate decarboxylase: pyrF (ACN9MK_14015).
* 7,8-Diaminononanoate <=> Dethiobiotin. ATP + 7,8-Diaminononanoate + CO2 <=> ADP + Orthophosphate + Dethiobiotin (R03182, EC 6.3.3.3). Catalysed by dethiobiotin synthetase: bioD (ACN9MK_18180).
* Dethiobiotin <=> Biotin. Dethiobiotin + Sulfur donor + 2 S-Adenosyl-L-methionine + 2 e- + 2 H+ <=> Biotin + 2 L-Methionine + 2 5'-Deoxyadenosine (R01078, EC 2.8.1.6). Catalysed by biotin synthase: bioB (ACN9MK_18190).
* 5-Hydroxyisourate <=> 5-Hydroxy-2-oxo-4-ureido-2,5-dihydro-1H-imidazole-5-carboxylate. 5-Hydroxyisourate + H2O <=> 5-Hydroxy-2-oxo-4-ureido-2,5-dihydro-1H-imidazole-5-carboxylate (R06601, EC 3.5.2.17). Catalysed by 5-hydroxyisourate hydrolase: uraH (ACN9MK_09905).
* (S)-Allantoin <=> Allantoate. (S)-Allantoin + H2O <=> Allantoate (R02425, EC 3.5.2.5). Catalysed by allantoinase: puuE (ACN9MK_09930).
* D-Glucose 1-phosphate <=> ADP-glucose. ATP + D-Glucose 1-phosphate <=> Diphosphate + ADP-glucose (R00948, EC 2.7.7.27). Catalysed by glucose-1-phosphate adenylyltransferase: glgC (ACN9MK_17790).
* ADP-glucose <=> Amylose. ADP-glucose + Amylose <=> ADP + Amylose (R02421, EC 2.4.1.21). Catalysed by starch synthase: glgA (ACN9MK_17795), glgA (ACN9MK_25730).
* 7,8-Dihydroneopterin 3'-triphosphate <=> 6-Pyruvoyltetrahydropterin. 7,8-Dihydroneopterin 3'-triphosphate <=> 6-Pyruvoyltetrahydropterin + Triphosphate (R04286, EC 4.2.3.12). Catalysed by 6-pyruvoyltetrahydropterin/6-carboxytetrahydropterin synthase: queD.
* L-Serine <=> O-Acetyl-L-serine. L-Serine + Acetyl-CoA <=> O-Acetyl-L-serine + CoA (R00586, EC 2.3.1.30). Catalysed by serine O-acetyltransferase: cysE (ACN9MK_06260).
* Indoleglycerol phosphate <=> L-Tryptophan. L-Serine + Indoleglycerol phosphate <=> L-Tryptophan + D-Glyceraldehyde 3-phosphate + H2O (R02722, EC 4.2.1.20). Catalysed by tryptophan synthase alpha chain: trpA.
* (2R)-3-Sulfolactate <=> 3-Sulfopyruvate. (2R)-3-Sulfolactate + NAD+ <=> 3-Sulfopyruvate + NADH + H+ (R07136, EC 1.1.1.37). Catalysed by malate dehydrogenase: mdh.
* L-Tyrosine <=> 3-(4-Hydroxyphenyl)pyruvate. L-Tyrosine + 2-Oxoglutarate <=> 3-(4-Hydroxyphenyl)pyruvate + L-Glutamate (R00734, EC 2.6.1.1). Catalysed by aspartate aminotransferase: ACN9MK_19550.
* (R)-Pantoate + beta-Alanine <=> Pantothenate. ATP + (R)-Pantoate + beta-Alanine <=> AMP + Diphosphate + Pantothenate (R02473, EC 6.3.2.1). Catalysed by pantoate--beta-alanine ligase: panC (ACN9MK_21340).
* Propanoyl-CoA <=> Propenoyl-CoA. Electron-transferring flavoprotein + Propanoyl-CoA <=> Reduced electron-transferring flavoprotein + Propenoyl-CoA (R04432, EC 1.3.8.1). Catalysed by butyryl-CoA dehydrogenase: ACN9MK_21380.
* 3-Oxopropanoate <=> Acetyl-CoA. 3-Oxopropanoate + CoA + NAD+ <=> Acetyl-CoA + CO2 + NADH + H+ (R00705, EC 1.2.1.18, 1.2.1.27). Catalysed by malonate-semialdehyde dehydrogenase (acetylating) / methylmalonate-semialdehyde dehydrogenase: ACN9MK_13565.
* 3-Oxopropanoate <=> Acetyl-CoA. 3-Oxopropanoate + CoA + NADP+ <=> Acetyl-CoA + CO2 + NADPH + H+ (R00706, EC 1.2.1.18). Catalysed by malonate-semialdehyde dehydrogenase (acetylating) / methylmalonate-semialdehyde dehydrogenase: ACN9MK_13565.
* O-Phospho-L-homoserine <=> L-Threonine. O-Phospho-L-homoserine + H2O <=> L-Threonine + Orthophosphate (R01466, EC 4.2.3.1). Catalysed by threonine synthase: thrC (ACN9MK_02110).
* Reduced FMN <=> FMN. Reduced FMN + NAD+ <=> FMN + NADH + H+ (R05705, EC 1.5.1.42). Catalysed by sulfoquinovose monooxygenase component: ACN9MK_22505.
* Nitrate <=> Nitrite. 2 Ferrocytochrome + Nitrate <=> 2 Ferricytochrome + Nitrite + H2O (R03071, EC 1.9.6.1). Catalysed by nitrate reductase (cytochrome): napA.
* 1-Dephospho-KDO2-lipid A <=> 1-PEtN-KDO2-lipid A. Phosphatidylethanolamine + 1-Dephospho-KDO2-lipid A <=> Diacylglycerol + 1-PEtN-KDO2-lipid A (R12202, EC 2.7.8.43). Catalysed by lipid A ethanolaminephosphotransferase: ACN9MK_18075.
* GTP <=> (8S)-3',8-Cyclo-7,8-dihydroguanosine 5'-triphosphate. GTP + S-Adenosyl-L-methionine + Reduced acceptor <=> (8S)-3',8-Cyclo-7,8-dihydroguanosine 5'-triphosphate + 5'-Deoxyadenosine + L-Methionine + Acceptor (R09394, EC 4.1.99.22). Catalysed by GTP 3',8-cyclase: moaA (ACN9MK_06835).
* (8S)-3',8-Cyclo-7,8-dihydroguanosine 5'-triphosphate <=> Precursor Z. (8S)-3',8-Cyclo-7,8-dihydroguanosine 5'-triphosphate + H2O <=> Precursor Z + Diphosphate (R11372, EC 4.6.1.17). Catalysed by cyclic pyranopterin monophosphate synthase: moaC (ACN9MK_06805).
* Molybdopterin <=> Adenylated molybdopterin. ATP + Molybdopterin <=> Diphosphate + Adenylated molybdopterin (R09726, EC 2.7.7.75). Catalysed by molybdopterin adenylyltransferase: moaB (ACN9MK_01305).
* 8-Amino-7-(carboxyamino)nonanoate <=> Dethiobiotin. 8-Amino-7-(carboxyamino)nonanoate + ATP <=> Dethiobiotin + ADP + Orthophosphate (R12934, EC 6.3.3.3). Catalysed by dethiobiotin synthetase: bioD.
* Agmatine <=> Putrescine. Agmatine + H2O <=> Putrescine + Urea (R01157, EC 3.5.3.11). Catalysed by agmatinase: speB (ACN9MK_04755).
* gamma-L-Glutamylputrescine <=> gamma-Glutamyl-gamma-aminobutyraldehyde. gamma-L-Glutamylputrescine + H2O + Oxygen <=> gamma-Glutamyl-gamma-aminobutyraldehyde + Ammonia + Hydrogen peroxide (R07415, EC 1.4.3.-). Catalysed by gamma-glutamylputrescine oxidase: ACN9MK_01190.
* D-Arabinose 5-phosphate <=> 3-Deoxy-D-manno-octulosonate 8-phosphate. 3-Deoxy-D-manno-octulosonate 8-phosphate + Orthophosphate <=> Phosphoenolpyruvate + D-Arabinose 5-phosphate + H2O (R03254, EC 2.5.1.55). Catalysed by 2-dehydro-3-deoxyphosphooctonate aldolase (KDO 8-P synthase): kdsA (ACN9MK_05525).
* Sulfate <=> Adenylyl sulfate. ATP + Sulfate <=> Diphosphate + Adenylyl sulfate (R00529, EC 2.7.7.4). Catalysed by sulfate adenylyltransferase subunit 1: cysN (ACN9MK_02255); sulfate adenylyltransferase subunit 2: cysD (ACN9MK_02260).
* UDP-alpha-D-galactose <=> UDP-glucose. UDP-glucose <=> UDP-alpha-D-galactose (R00291, EC 5.1.3.2). Catalysed by UDP-glucose 4-epimerase: ACN9MK_14985, galE (ACN9MK_17350).
* 2-Oxo-2,3-dihydrofuran-5-acetate <=> 3-Oxoadipate. 2-Oxo-2,3-dihydrofuran-5-acetate + H2O <=> 3-Oxoadipate (R02991, EC 3.1.1.24). Catalysed by 3-oxoadipate enol-lactonase: pcaD (ACN9MK_15260).
* 1-Pyrroline-4-hydroxy-2-carboxylate <=> 2,5-Dioxopentanoate. 1-Pyrroline-4-hydroxy-2-carboxylate + H2O <=> 2,5-Dioxopentanoate + Ammonia (R02280, EC 3.5.4.22). Catalysed by 1-pyrroline-4-hydroxy-2-carboxylate deaminase: ACN9MK_14590.
* (S)-1-Pyrroline-5-carboxylate <=> L-Proline. L-Proline + NAD+ <=> (S)-1-Pyrroline-5-carboxylate + NADH + H+ (R01248, EC 1.5.1.2). Catalysed by pyrroline-5-carboxylate reductase: proC.
* O-Phospho-L-serine <=> L-Serine. O-Phospho-L-serine + H2O <=> L-Serine + Orthophosphate (R00582, EC 3.1.3.3). Catalysed by phosphoserine phosphatase: serB (ACN9MK_08540).
* Phenylpyruvate <=> L-Phenylalanine. L-Phenylalanine + 2-Oxoglutarate <=> Phenylpyruvate + L-Glutamate (R00694, EC 2.6.1.1). Catalysed by aspartate aminotransferase: ACN9MK_19550.
* Isocitrate <=> Citrate. Citrate <=> Isocitrate (R01324, EC 4.2.1.3). Catalysed by aconitate hydratase A / 2-methylisocitrate dehydratase: acnA.
* gamma-L-Glutamyl-L-cysteine <=> Glutathione. ATP + gamma-L-Glutamyl-L-cysteine + Glycine <=> ADP + Orthophosphate + Glutathione (R00497, EC 6.3.2.3). Catalysed by glutathione synthase: gshB (ACN9MK_14080).
* Starch <=> D-Glucose 1-phosphate. Starch + Orthophosphate <=> Amylose + D-Glucose 1-phosphate (R02111, EC 2.4.1.1). Catalysed by glycogen phosphorylase: ACN9MK_17780; glycogen debranching enzyme: glgX (ACN9MK_17805).
* UDP-glucuronate <=> UDP-D-galacturonate (R01385, EC 5.1.3.6). Catalysed by UDP-glucuronate 4-epimerase: ACN9MK_17440.
* Ubiquinone + NADH + H+ => Ubiquinol + NAD+. Ubiquinone + NADH + H+ + 4 H+ <=> Ubiquinol + NAD+ + 4 H+ (R11945, EC 7.1.1.2). Catalysed by NADH-quinone oxidoreductase subunit F: nuoF (ACN9MK_04900); NADH-quinone oxidoreductase subunit G: nuoG (ACN9MK_04905); NADH-quinone oxidoreductase subunit H: nuoH (ACN9MK_04910); NADH-quinone oxidoreductase subunit I: nuoI (ACN9MK_04915); NADH-quinone oxidoreductase subunit K: nuoK (ACN9MK_04925); NADH-quinone oxidoreductase subunit L: nuoL (ACN9MK_04930); NADH-quinone oxidoreductase subunit N: nuoN (ACN9MK_04940).
* 2-Oxoadipate <=> Glutaryl-CoA. 2-Oxoadipate + CoA + NAD+ <=> Glutaryl-CoA + CO2 + NADH + H+ (R01933, EC 1.2.1.-). Catalysed by dihydrolipoyl dehydrogenase: lpdA; 2-oxoglutarate dehydrogenase E2 component (dihydrolipoamide succinyltransferase): odhB.
* Malonyl-[acyl-carrier protein] + Hexadecanoyl-[acp] <=> 3-Oxostearoyl-[acp]. Hexadecanoyl-[acp] + Malonyl-[acyl-carrier protein] <=> 3-Oxostearoyl-[acp] + Acyl-carrier protein + CO2 (R07762, EC 2.3.1.179, 2.3.1.41). Catalysed by 3-oxoacyl-[acyl-carrier-protein] synthase I: fabB; 3-oxoacyl-[acyl-carrier-protein] synthase II: fabF.
* (2E)-Octadecenoyl-[acp] <=> Octadecanoyl-[acyl-carrier protein]. (2E)-Octadecenoyl-[acp] + NADH + H+ <=> Octadecanoyl-[acyl-carrier protein] + NAD+ (R07765, EC 1.3.1.9). Catalysed by enoyl-[acyl-carrier protein] reductase I: fabI.
* CoA <=> Acyl-carrier protein. CoA + Apo-[acyl-carrier protein] <=> Adenosine 3',5'-bisphosphate + Acyl-carrier protein (R01625, EC 2.7.8.7). Catalysed by holo-[acyl-carrier protein] synthase: acpS (ACN9MK_03750).
* Pantetheine 4'-phosphate <=> Dephospho-CoA. Dephospho-CoA + H2O <=> Pantetheine 4'-phosphate + AMP (R03036, EC 3.6.1.9). Catalysed by nucleoside triphosphate diphosphatase: mazG (ACN9MK_05650).
* 3-Oxopropanoate <=> beta-Alanine. L-Alanine + 3-Oxopropanoate <=> Pyruvate + beta-Alanine (R00907, EC 2.6.1.18). Catalysed by beta-alanine--pyruvate transaminase: ACN9MK_22260.
* 2-Chloro-3-oxoadipate <=> 2,5-Dichloro-4-oxohex-2-enedioate. 2,5-Dichloro-4-oxohex-2-enedioate + 2 NADH + 2 H+ <=> 2-Chloro-3-oxoadipate + Hydrochloric acid + 2 NAD+ (R06848, EC 1.3.1.32). Catalysed by maleylacetate reductase: graC (ACN9MK_11035).
* 2,5-Dichloro-4-oxohex-2-enedioate <=> 2,5-Dichloro-carboxymethylenebut-2-en-4-olide. 2,5-Dichloro-carboxymethylenebut-2-en-4-olide + H2O <=> 2,5-Dichloro-4-oxohex-2-enedioate (R06835, EC 3.1.1.45). Catalysed by carboxymethylenebutenolidase: ACN9MK_01300.
* L-Glutamate <=> L-Glutamine. L-Glutamine + H2O <=> L-Glutamate + Ammonia (R00256, EC 3.5.1.2, 6.3.5.5). Catalysed by carbamoyl-phosphate synthase large subunit: carB; carbamoyl-phosphate synthase small subunit: carA; phosphoribosylformylglycinamidine synthase subunit PurQ / glutaminase: purQ.
* L-Glutamate <=> D-Glutamate (R00260, EC 5.1.1.3). Catalysed by glutamate racemase: murI (ACN9MK_07685).
* 2-Oxoglutarate <=> L-Glutamate. 2 L-Glutamate + NADP+ <=> L-Glutamine + 2-Oxoglutarate + NADPH + H+ (R00114, EC 1.4.1.13). Catalysed by glutamate synthase (NADPH) small chain: ACN9MK_20035.
* L-Glutamate <=> (S)-1-Pyrroline-5-carboxylate. (S)-1-Pyrroline-5-carboxylate + NAD+ + 2 H2O <=> L-Glutamate + NADH + H+ (R00707, EC 1.2.1.88). Catalysed by RHH-type transcriptional regulator, proline utilization regulon repressor / proline dehydrogenase / delta 1-pyrroline-5-carboxylate dehydrogenase: putA.
* 2-Oxoglutarate <=> L-Glutamate. L-Glutamate + NAD+ + H2O <=> 2-Oxoglutarate + Ammonia + NADH + H+ (R00243, EC 1.4.1.2). Catalysed by glutamate dehydrogenase: ACN9MK_12250.
* (4R)-4-Hydroxy-2-oxoglutarate <=> L-erythro-4-Hydroxyglutamate. L-erythro-4-Hydroxyglutamate + 2-Oxoglutarate <=> (4R)-4-Hydroxy-2-oxoglutarate + L-Glutamate (R05052, EC 2.6.1.1). Catalysed by aspartate aminotransferase: ACN9MK_19550.
* L-erythro-4-Hydroxyglutamate <=> L-1-Pyrroline-3-hydroxy-5-carboxylate. L-1-Pyrroline-3-hydroxy-5-carboxylate + NAD+ + 2 H2O <=> L-erythro-4-Hydroxyglutamate + NADH + H+ (R04444, EC 1.2.1.88). Catalysed by RHH-type transcriptional regulator, proline utilization regulon repressor / proline dehydrogenase / delta 1-pyrroline-5-carboxylate dehydrogenase: putA.
* L-erythro-4-Hydroxyglutamate <=> L-1-Pyrroline-3-hydroxy-5-carboxylate. L-1-Pyrroline-3-hydroxy-5-carboxylate + NADP+ + 2 H2O <=> L-erythro-4-Hydroxyglutamate + NADPH + H+ (R04445, EC 1.2.1.88). Catalysed by RHH-type transcriptional regulator, proline utilization regulon repressor / proline dehydrogenase / delta 1-pyrroline-5-carboxylate dehydrogenase: putA.
* L-erythro-4-Hydroxyglutamate <=> L-4-Hydroxyglutamate semialdehyde. L-erythro-4-Hydroxyglutamate + NADH + H+ <=> L-4-Hydroxyglutamate semialdehyde + NAD+ + H2O (R05051, EC 1.2.1.88). Catalysed by RHH-type transcriptional regulator, proline utilization regulon repressor / proline dehydrogenase / delta 1-pyrroline-5-carboxylate dehydrogenase: putA.
* (4R)-4-Hydroxy-2-oxoglutarate <=> L-erythro-4-Hydroxyglutamate. D-Aspartate + (4R)-4-Hydroxy-2-oxoglutarate <=> Oxaloacetate + L-erythro-4-Hydroxyglutamate (R05053, EC 2.6.1.21). Catalysed by D-alanine transaminase: ACN9MK_10955.
* Glyoxylate <=> Glycolate. Glycolate + Acceptor <=> Glyoxylate + Reduced acceptor (R00476, EC 1.1.99.14). Catalysed by glycolate dehydrogenase FAD-binding subunit: glcE; glycolate dehydrogenase iron-sulfur subunit: glcF.
* Pyridoxine <=> Pyridoxine phosphate. ATP + Pyridoxine <=> ADP + Pyridoxine phosphate (R01909, EC 2.7.1.35). Catalysed by pyridoxine kinase: pdxY (ACN9MK_10840).
* Hydroxypyruvate <=> 2-Hydroxy-3-oxopropanoate (R01394, EC 5.3.1.22). Catalysed by hydroxypyruvate isomerase: ACN9MK_25825.
* Acetate <=> Acetyl adenylate. ATP + Acetate <=> Diphosphate + Acetyl adenylate (R00316, EC 6.2.1.1). Catalysed by acetyl-CoA synthetase: acs.
* Acetyl adenylate <=> Acetyl-CoA. Acetyl adenylate + CoA <=> AMP + Acetyl-CoA (R00236, EC 6.2.1.1). Catalysed by acetyl-CoA synthetase: acs.
* Acetaldehyde <=> Acetate. Acetaldehyde + NADP+ + H2O <=> Acetate + NADPH + H+ (R00711, EC 1.2.1.-). Catalysed by aldehyde dehydrogenase: adh (ACN9MK_09395).
* Methylphosphonate <=> alpha-D-Ribose 1-methylphosphonate 5-triphosphate. ATP + Methylphosphonate <=> alpha-D-Ribose 1-methylphosphonate 5-triphosphate + Adenine (R10185, EC 2.7.8.37). Catalysed by alpha-D-ribose 1-methylphosphonate 5-triphosphate synthase subunit PhnL: phnL (ACN9MK_13425); alpha-D-ribose 1-methylphosphonate 5-triphosphate synthase subunit PhnH: phnH (ACN9MK_13445); alpha-D-ribose 1-methylphosphonate 5-triphosphate synthase subunit PhnG: phnG (ACN9MK_13450).
* D-Ribose 1,5-bisphosphate <=> 5-Phospho-alpha-D-ribose 1-diphosphate. D-Ribose 1,5-bisphosphate + ATP <=> 5-Phospho-alpha-D-ribose 1-diphosphate + ADP (R06836, EC 2.7.4.23). Catalysed by ribose 1,5-bisphosphokinase: phnN (ACN9MK_13385).
* Pyruvate <=> Acetyl-CoA. Pyruvate + CoA + NAD+ <=> Acetyl-CoA + CO2 + NADH + H+ (R00209, EC 1.2.1.104). Catalysed by pyruvate dehydrogenase E1 component subunit alpha: pdhA (ACN9MK_05540); dihydrolipoyl dehydrogenase: lpdA.
* L-Cysteate <=> 3-Sulfopyruvate. L-Cysteate + 2-Oxoglutarate <=> 3-Sulfopyruvate + L-Glutamate (R02433, EC 2.6.1.1). Catalysed by aspartate aminotransferase: ACN9MK_19550.
* Pyruvate <=> D-Alanine. D-Alanine + 2-Oxoglutarate <=> Pyruvate + D-Glutamate (R01148, EC 2.6.1.21). Catalysed by D-alanine transaminase: ACN9MK_10955.
* Pyruvate <=> D-Alanine. D-Amino acid + Pyruvate <=> 2-Oxo acid + D-Alanine (R01344, EC 2.6.1.21). Catalysed by D-alanine transaminase: ACN9MK_10955.
* Pyruvate <=> Mercaptopyruvate. Mercaptopyruvate + Thioredoxin <=> Hydrogen sulfide + Pyruvate + Thioredoxin disulfide (R03105, EC 2.8.1.2). Catalysed by thiosulfate/3-mercaptopyruvate sulfurtransferase: ACN9MK_21600.
* 3-Sulfinylpyruvate <=> 3-Sulfino-L-alanine. 3-Sulfino-L-alanine + 2-Oxoglutarate <=> 3-Sulfinylpyruvate + L-Glutamate (R02619, EC 2.6.1.1). Catalysed by aspartate aminotransferase: ACN9MK_19550.
* L-Cysteine + [Enzyme]-cysteine <=> [Enzyme]-S-sulfanylcysteine. [Enzyme]-cysteine + L-Cysteine <=> [Enzyme]-S-sulfanylcysteine + L-Alanine (R07460, EC 2.8.1.7). Catalysed by cysteine desulfurase: ACN9MK_07500.
* Mercaptopyruvate <=> L-Cysteine. L-Cysteine + 2-Oxoglutarate <=> Mercaptopyruvate + Glutamate (R00896, EC 2.6.1.1). Catalysed by aspartate aminotransferase: ACN9MK_19550.
* Phosphoenolpyruvate <=> Pyruvate. Nucleoside triphosphate + Pyruvate <=> NDP + Phosphoenolpyruvate (R02320, EC 2.7.1.40). Catalysed by pyruvate kinase: pyk.
* 2-Oxoglutarate <=> Succinyl-CoA. 2-Oxoglutarate + CoA + NAD+ <=> Succinyl-CoA + CO2 + NADH + H+ (R08549, EC 1.2.1.105). Catalysed by dihydrolipoyl dehydrogenase: lpdA; 2-oxoglutarate dehydrogenase E2 component (dihydrolipoamide succinyltransferase): odhB.
* D-Glutamate <=> D-Glutamine. D-Glutamine + H2O <=> D-Glutamate + Ammonia (R01579, EC 3.5.1.2). Catalysed by phosphoribosylformylglycinamidine synthase subunit PurQ / glutaminase: purQ.
* 2-Hydroxy-6-oxoocta-2,4,7-trienoate <=> 3-Vinylcatechol. 3-Vinylcatechol + Oxygen <=> 2-Hydroxy-6-oxoocta-2,4,7-trienoate (R05404, EC 1.13.11.2). Catalysed by catechol 2,3-dioxygenase: ACN9MK_02195, ACN9MK_02690.
* 2-Methylpropanoyl-CoA <=> 2-Methylprop-2-enoyl-CoA. 2-Methylpropanoyl-CoA + Acceptor <=> 2-Methylprop-2-enoyl-CoA + Reduced acceptor (R02661, EC 1.3.8.1). Catalysed by butyryl-CoA dehydrogenase: ACN9MK_21380.
* (S)-3-Hydroxyisobutyrate <=> (S)-Methylmalonate semialdehyde. (S)-3-Hydroxyisobutyrate + NAD+ <=> (S)-Methylmalonate semialdehyde + NADH + H+ (R05066, EC 1.1.1.31). Catalysed by 3-hydroxyisobutyrate dehydrogenase: mmsB (ACN9MK_17525).
* (S)-Methylmalonate semialdehyde <=> Propanoyl-CoA. (S)-Methylmalonate semialdehyde + CoA + NAD+ <=> Propanoyl-CoA + CO2 + NADH + H+ (R00935, EC 1.2.1.27). Catalysed by malonate-semialdehyde dehydrogenase (acetylating) / methylmalonate-semialdehyde dehydrogenase: ACN9MK_13565.
* (S)-Methylmalonate semialdehyde <=> L-3-Aminoisobutanoate. L-Alanine + (S)-Methylmalonate semialdehyde <=> Pyruvate + L-3-Aminoisobutanoate (R04187, EC 2.6.1.18). Catalysed by beta-alanine--pyruvate transaminase: ACN9MK_22260.
* D-Phenylalanine <=> Phenylpyruvate. D-Phenylalanine + 2-Oxoglutarate <=> Phenylpyruvate + D-Glutamate (R01582, EC 2.6.1.21). Catalysed by D-alanine transaminase: ACN9MK_10955.
* Benzene-1,2,4-triol <=> 2-Maleylacetate. Benzene-1,2,4-triol + Oxygen <=> 2-Maleylacetate (R03891, EC 1.13.11.37). Catalysed by hydroxyquinol 1,2-dioxygenase: graB (ACN9MK_11030).
* Benzene-1,2,4-triol <=> 3-Hydroxy-cis,cis-muconate. Benzene-1,2,4-triol + Oxygen <=> 3-Hydroxy-cis,cis-muconate (R04061, EC 1.13.11.37). Catalysed by hydroxyquinol 1,2-dioxygenase: graB.
* L-Phenylalanine <=> 2-Phenylacetamide. L-Phenylalanine + Oxygen <=> 2-Phenylacetamide + CO2 (R00698, EC 1.11.1.21). Catalysed by catalase-peroxidase: katG (ACN9MK_14770).
* 4-Coumaryl alcohol <=> p-Hydroxyphenyl lignin (R04007, EC 1.11.1.21). Catalysed by catalase-peroxidase: katG.
* Coniferyl alcohol <=> Guaiacyl lignin (R02596, EC 1.11.1.21). Catalysed by catalase-peroxidase: katG.
* Sinapyl alcohol <=> Syringyl lignin (R03919, EC 1.11.1.21). Catalysed by catalase-peroxidase: katG.
* Itaconate <=> Itaconyl-CoA. ATP + Itaconate + CoA <=> ADP + Orthophosphate + Itaconyl-CoA (R02404, EC 6.2.1.5). Catalysed by succinyl-CoA synthetase alpha subunit: sucD; succinyl-CoA synthetase beta subunit: sucC.
